AGORA2 Enterococcus faecium UAA430: Vitamin B2 metabolism
Organism: Enterococcus faecium UAA430
4 reactions and 6 genes.

- 4 Fe2+ + 4 proton + O2 → 4 Fe3+ + 2 Water in the cytosol. Ferroxidase (EC 1.16.3.1), encoded by UIW_RS05640 or UIW_RS04570.
- ATP + GTP → AMP + Guanosine 3-diphosphate 5-triphosphate + proton in the cytosol. GTP diphosphokinase (EC 2.7.6.5), encoded by (UIW_RS16835 or UIW_RS15770) or UIW_RS15665.
- ATP + Riboflavin → ADP + FMN + proton in the cytosol. Riboflavin Kinase (EC 2.7.1.26), encoded by 1158638.3.1104_17_19.peg.
- ATP + FMN + proton → Flavin adenine dinucleotide oxidized + Diphosphate in the cytosol. FMN Adenylyltransferase (EC 2.7.7.2), encoded by 1158638.3.1104_17_19.peg.